A KEGG organism pathway
Organism: Escherichia coli K-12 C3026 (Prokaryotes > Bacteria > Enterobacteria > Escherichia)
Projected from a reference pathway through KEGG orthologs, so not all of it need apply to this organism.

## Reaction sequence 1 (genes listed for only part of it)
1. Palmitoyl-CoA => trans-Hexadec-2-enoyl-CoA. Palmitoyl-CoA + FAD <=> trans-Hexadec-2-enoyl-CoA + FADH2 (R01279, EC 1.3.99.-). Catalysed by acyl-CoA dehydrogenase: fadE (C3026_01045).
2. trans-Hexadec-2-enoyl-CoA <=> (S)-3-Hydroxyhexadecanoyl-CoA. (S)-3-Hydroxyhexadecanoyl-CoA <=> trans-Hexadec-2-enoyl-CoA + H2O (R04738, EC 4.2.1.17). Catalysed by enoyl-CoA hydratase: C3026_08130; 3-hydroxyacyl-CoA dehydrogenase / enoyl-CoA hydratase / 3-hydroxybutyryl-CoA epimerase: fadJ (C3026_13030); 3-hydroxyacyl-CoA dehydrogenase / enoyl-CoA hydratase / 3-hydroxybutyryl-CoA epimerase / enoyl-CoA isomerase: fadB (C3026_20795).
3. (S)-3-Hydroxyhexadecanoyl-CoA <=> 3-Oxopalmitoyl-CoA. (S)-3-Hydroxyhexadecanoyl-CoA + NAD+ <=> 3-Oxopalmitoyl-CoA + NADH + H+ (R04737, EC 1.1.1.35). Catalysed by 3-hydroxyacyl-CoA dehydrogenase / enoyl-CoA hydratase / 3-hydroxybutyryl-CoA epimerase: fadJ; 3-hydroxyacyl-CoA dehydrogenase / enoyl-CoA hydratase / 3-hydroxybutyryl-CoA epimerase / enoyl-CoA isomerase: fadB.
4. 3-Oxopalmitoyl-CoA <=> Tetradecanoyl-CoA + Acetyl-CoA. Tetradecanoyl-CoA + Acetyl-CoA <=> CoA + 3-Oxopalmitoyl-CoA (R03991, EC 2.3.1.16). Catalysed by acetyl-CoA acyltransferase: fadI (C3026_13035), fadA (C3026_20790).
5. Tetradecanoyl-CoA => trans-Tetradec-2-enoyl-CoA. Tetradecanoyl-CoA + FAD <=> trans-Tetradec-2-enoyl-CoA + FADH2 (R03990, EC 1.3.99.-). Catalysed by acyl-CoA dehydrogenase: fadE.
6. trans-Tetradec-2-enoyl-CoA <=> (S)-3-Hydroxytetradecanoyl-CoA. (S)-3-Hydroxytetradecanoyl-CoA <=> trans-Tetradec-2-enoyl-CoA + H2O (R04740, EC 4.2.1.17). Catalysed by enoyl-CoA hydratase: C3026_08130; 3-hydroxyacyl-CoA dehydrogenase / enoyl-CoA hydratase / 3-hydroxybutyryl-CoA epimerase: fadJ; 3-hydroxyacyl-CoA dehydrogenase / enoyl-CoA hydratase / 3-hydroxybutyryl-CoA epimerase / enoyl-CoA isomerase: fadB.
7. (S)-3-Hydroxytetradecanoyl-CoA <=> 3-Oxotetradecanoyl-CoA. (S)-3-Hydroxytetradecanoyl-CoA + NAD+ <=> 3-Oxotetradecanoyl-CoA + NADH (R04739, EC 1.1.1.35). Catalysed by 3-hydroxyacyl-CoA dehydrogenase / enoyl-CoA hydratase / 3-hydroxybutyryl-CoA epimerase: fadJ; 3-hydroxyacyl-CoA dehydrogenase / enoyl-CoA hydratase / 3-hydroxybutyryl-CoA epimerase / enoyl-CoA isomerase: fadB.
8. 3-Oxotetradecanoyl-CoA <=> Lauroyl-CoA + Acetyl-CoA. Lauroyl-CoA + Acetyl-CoA <=> CoA + 3-Oxotetradecanoyl-CoA (R03858, EC 2.3.1.16). Catalysed by acetyl-CoA acyltransferase: fadI, fadA.
9. Lauroyl-CoA => 2-trans-Dodecenoyl-CoA. Lauroyl-CoA + FAD <=> 2-trans-Dodecenoyl-CoA + FADH2 (R03857, EC 1.3.99.-). Catalysed by acyl-CoA dehydrogenase: fadE.
10. 2-trans-Dodecenoyl-CoA <=> (S)-3-Hydroxydodecanoyl-CoA. (S)-3-Hydroxydodecanoyl-CoA <=> 2-trans-Dodecenoyl-CoA + H2O (R04170, EC 4.2.1.17). Catalysed by enoyl-CoA hydratase: C3026_08130; 3-hydroxyacyl-CoA dehydrogenase / enoyl-CoA hydratase / 3-hydroxybutyryl-CoA epimerase: fadJ; 3-hydroxyacyl-CoA dehydrogenase / enoyl-CoA hydratase / 3-hydroxybutyryl-CoA epimerase / enoyl-CoA isomerase: fadB.
11. (S)-3-Hydroxydodecanoyl-CoA <=> 3-Oxododecanoyl-CoA. (S)-3-Hydroxydodecanoyl-CoA + NAD+ <=> 3-Oxododecanoyl-CoA + NADH + H+ (R04741, EC 1.1.1.35). Catalysed by 3-hydroxyacyl-CoA dehydrogenase / enoyl-CoA hydratase / 3-hydroxybutyryl-CoA epimerase: fadJ; 3-hydroxyacyl-CoA dehydrogenase / enoyl-CoA hydratase / 3-hydroxybutyryl-CoA epimerase / enoyl-CoA isomerase: fadB.
12. 3-Oxododecanoyl-CoA <=> Decanoyl-CoA + Acetyl-CoA. Decanoyl-CoA + Acetyl-CoA <=> CoA + 3-Oxododecanoyl-CoA (R04742, EC 2.3.1.16). Catalysed by acetyl-CoA acyltransferase: fadI, fadA.
13. Decanoyl-CoA => trans-Dec-2-enoyl-CoA. Decanoyl-CoA + FAD <=> trans-Dec-2-enoyl-CoA + FADH2 (R04754, EC 1.3.99.-). Catalysed by acyl-CoA dehydrogenase: fadE.
14. trans-Dec-2-enoyl-CoA <=> (S)-Hydroxydecanoyl-CoA. (S)-Hydroxydecanoyl-CoA <=> trans-Dec-2-enoyl-CoA + H2O (R04744, EC 4.2.1.17). Catalysed by enoyl-CoA hydratase: C3026_08130; 3-hydroxyacyl-CoA dehydrogenase / enoyl-CoA hydratase / 3-hydroxybutyryl-CoA epimerase: fadJ; 3-hydroxyacyl-CoA dehydrogenase / enoyl-CoA hydratase / 3-hydroxybutyryl-CoA epimerase / enoyl-CoA isomerase: fadB.
15. (S)-Hydroxydecanoyl-CoA <=> 3-Oxodecanoyl-CoA. Reaction R04743. No gene is listed for this step.
16. 3-Oxodecanoyl-CoA <=> Octanoyl-CoA + Acetyl-CoA. Octanoyl-CoA + Acetyl-CoA <=> CoA + 3-Oxodecanoyl-CoA (R03778, EC 2.3.1.16). Catalysed by acetyl-CoA acyltransferase: fadI, fadA.
17. Octanoyl-CoA => trans-Oct-2-enoyl-CoA. Octanoyl-CoA + FAD <=> trans-Oct-2-enoyl-CoA + FADH2 (R03777, EC 1.3.99.-). Catalysed by acyl-CoA dehydrogenase: fadE.
18. trans-Oct-2-enoyl-CoA <=> (S)-3-Hydroxyoctanoyl-CoA. (S)-3-Hydroxyoctanoyl-CoA <=> trans-Oct-2-enoyl-CoA + H2O (R04746, EC 4.2.1.17). Catalysed by enoyl-CoA hydratase: C3026_08130; 3-hydroxyacyl-CoA dehydrogenase / enoyl-CoA hydratase / 3-hydroxybutyryl-CoA epimerase: fadJ; 3-hydroxyacyl-CoA dehydrogenase / enoyl-CoA hydratase / 3-hydroxybutyryl-CoA epimerase / enoyl-CoA isomerase: fadB.
19. (S)-3-Hydroxyoctanoyl-CoA <=> 3-Oxooctanoyl-CoA. (S)-3-Hydroxyoctanoyl-CoA + NAD+ <=> 3-Oxooctanoyl-CoA + NADH + H+ (R04745, EC 1.1.1.35). Catalysed by 3-hydroxyacyl-CoA dehydrogenase / enoyl-CoA hydratase / 3-hydroxybutyryl-CoA epimerase: fadJ; 3-hydroxyacyl-CoA dehydrogenase / enoyl-CoA hydratase / 3-hydroxybutyryl-CoA epimerase / enoyl-CoA isomerase: fadB.
20. 3-Oxooctanoyl-CoA <=> Hexanoyl-CoA + Acetyl-CoA. Hexanoyl-CoA + Acetyl-CoA <=> CoA + 3-Oxooctanoyl-CoA (R04747, EC 2.3.1.16). Catalysed by acetyl-CoA acyltransferase: fadI, fadA.
21. Hexanoyl-CoA => trans-Hex-2-enoyl-CoA. Hexanoyl-CoA + FAD <=> trans-Hex-2-enoyl-CoA + FADH2 (R04751, EC 1.3.99.-). Catalysed by acyl-CoA dehydrogenase: fadE.
22. trans-Hex-2-enoyl-CoA <=> (S)-Hydroxyhexanoyl-CoA. (S)-Hydroxyhexanoyl-CoA <=> trans-Hex-2-enoyl-CoA + H2O (R04749, EC 4.2.1.17). Catalysed by enoyl-CoA hydratase: C3026_08130; 3-hydroxyacyl-CoA dehydrogenase / enoyl-CoA hydratase / 3-hydroxybutyryl-CoA epimerase: fadJ; 3-hydroxyacyl-CoA dehydrogenase / enoyl-CoA hydratase / 3-hydroxybutyryl-CoA epimerase / enoyl-CoA isomerase: fadB.
23. (S)-Hydroxyhexanoyl-CoA <=> 3-Oxohexanoyl-CoA. (S)-Hydroxyhexanoyl-CoA + NAD+ <=> 3-Oxohexanoyl-CoA + NADH + H+ (R04748, EC 1.1.1.35). Catalysed by 3-hydroxyacyl-CoA dehydrogenase / enoyl-CoA hydratase / 3-hydroxybutyryl-CoA epimerase: fadJ; 3-hydroxyacyl-CoA dehydrogenase / enoyl-CoA hydratase / 3-hydroxybutyryl-CoA epimerase / enoyl-CoA isomerase: fadB.
24. 3-Oxohexanoyl-CoA <=> Butanoyl-CoA + Acetyl-CoA. Acetyl-CoA + Butanoyl-CoA <=> CoA + 3-Oxohexanoyl-CoA (R01177, EC 2.3.1.16, 2.3.1.9). Catalysed by acetyl-CoA C-acetyltransferase: C3026_12430, C3026_15615; acetyl-CoA acyltransferase: fadI, fadA.
25. Butanoyl-CoA => Crotonoyl-CoA. Butanoyl-CoA + FAD <=> FADH2 + Crotonoyl-CoA (R01175, EC 1.3.99.-). Catalysed by acyl-CoA dehydrogenase: fadE.
26. Crotonoyl-CoA <=> (S)-3-Hydroxybutanoyl-CoA. (S)-3-Hydroxybutanoyl-CoA <=> Crotonoyl-CoA + H2O (R03026, EC 4.2.1.17). Catalysed by enoyl-CoA hydratase: C3026_08130; 3-hydroxyacyl-CoA dehydrogenase / enoyl-CoA hydratase / 3-hydroxybutyryl-CoA epimerase: fadJ; 3-hydroxyacyl-CoA dehydrogenase / enoyl-CoA hydratase / 3-hydroxybutyryl-CoA epimerase / enoyl-CoA isomerase: fadB.
27. (S)-3-Hydroxybutanoyl-CoA <=> Acetoacetyl-CoA. (S)-3-Hydroxybutanoyl-CoA + NAD+ <=> Acetoacetyl-CoA + NADH + H+ (R01975, EC 1.1.1.35). Catalysed by 3-hydroxyacyl-CoA dehydrogenase / enoyl-CoA hydratase / 3-hydroxybutyryl-CoA epimerase: fadJ; 3-hydroxyacyl-CoA dehydrogenase / enoyl-CoA hydratase / 3-hydroxybutyryl-CoA epimerase / enoyl-CoA isomerase: fadB.
28. Acetoacetyl-CoA <=> Acetyl-CoA. 2 Acetyl-CoA <=> CoA + Acetoacetyl-CoA (R00238, EC 2.3.1.16, 2.3.1.9). Catalysed by acetyl-CoA C-acetyltransferase: C3026_12430, C3026_15615; acetyl-CoA acyltransferase: fadI, fadA.

## Further reactions
- Hexadecanoic acid <=> Palmitoyl-CoA. ATP + Hexadecanoic acid + CoA <=> AMP + Palmitoyl-CoA + Diphosphate (R01280, EC 6.2.1.3). Catalysed by long-chain-fatty-acid---CoA ligase: C3026_10285.
- (S)-3-Hydroxybutanoyl-CoA <=> (R)-3-Hydroxybutanoyl-CoA (R03276, EC 5.1.2.3). Catalysed by 3-hydroxyacyl-CoA dehydrogenase / enoyl-CoA hydratase / 3-hydroxybutyryl-CoA epimerase: fadJ; 3-hydroxyacyl-CoA dehydrogenase / enoyl-CoA hydratase / 3-hydroxybutyryl-CoA epimerase / enoyl-CoA isomerase: fadB.
- Acyl-carrier protein + Long-chain fatty acid <=> Long-chain acyl-[acyl-carrier protein]. ATP + Long-chain fatty acid + Acyl-carrier protein <=> AMP + Diphosphate + Long-chain acyl-[acyl-carrier protein] (R01406, EC 6.2.1.20). Catalysed by acyl-[acyl-carrier-protein]-phospholipid O-acyltransferase / long-chain-fatty-acid--[acyl-carrier-protein] ligase: C3026_15575.
- cis,cis-3,6-Dodecadienoyl-CoA <=> trans,cis-Lauro-2,6-dienoyl-CoA (R04756, EC 5.3.3.8). Catalysed by 3-hydroxyacyl-CoA dehydrogenase / enoyl-CoA hydratase / 3-hydroxybutyryl-CoA epimerase / enoyl-CoA isomerase: fadB.
- Primary alcohol <=> Aldehyde. Primary alcohol + NAD+ <=> Aldehyde + NADH + H+ (R00623, EC 1.1.1.1). Catalysed by S-(hydroxymethyl)glutathione dehydrogenase / alcohol dehydrogenase: C3026_01755; acetaldehyde dehydrogenase / alcohol dehydrogenase: C3026_07295; alcohol dehydrogenase, propanol-preferring: adhP (C3026_08570); alcohol dehydrogenase: C3026_19460.
- Oxidized rubredoxin => Reduced rubredoxin. 2 Reduced rubredoxin + NAD+ + H+ <=> 2 Oxidized rubredoxin + NADH (R02000, EC 1.18.1.3). Catalysed by 3-phenylpropionate/trans-cinnamate dioxygenase ferredoxin reductase component: C3026_14080.

This pathway is Fatty acid degradation - Escherichia coli K-12 C3026.
KEGG pathway ecoc00071
Class: Metabolism > Lipid metabolism

## Modules complete in this genome
- beta-Oxidation, acyl-CoA synthesis (M00086)
- beta-Oxidation (M00087)
